EMBL GEMs Phocaeicola abscessus CCUG 55929: Transport, extracellular
Organism: Phocaeicola abscessus CCUG 55929
31 reactions and 6 genes.
The model file names no subsystems; reactions are grouped by the subsystem or pathway that their identifiers have in BiGG, VMH, KEGG or MetaCyc, so a group may be only a fragment of its pathway.

reaction | equation | compartment | EC | gene rule | PMID
ACALDt: Acetaldehyde reversible transport | Acetaldehyde [extracellular space] <=> Acetaldehyde [cytosol] | several | - | none (spontaneous) | -
CO2t: CO2 transporter via diffusion | CO2 [extracellular space] <=> CO2 [cytosol] | several | - | none (spontaneous) | -
DADNt2: Deoxyadenosine transport in via proton symport | Deoxyadenosine [extracellular space] + H+ [extracellular space] => Deoxyadenosine [cytosol] + H+ [cytosol] | several | - | BN102_RS08405 [WP_019208684_1] | -
DCYTt2: Deoxycytidine transport in via proton symport | Deoxycytidine [extracellular space] + H+ [extracellular space] => Deoxycytidine [cytosol] + H+ [cytosol] | several | - | BN102_RS08405 [WP_019208684_1] | -
DGSNt2: Deoxyguanosine transport in via proton symport | Deoxyguanosine [extracellular space] + H+ [extracellular space] => Deoxyguanosine [cytosol] + H+ [cytosol] | several | - | BN102_RS08405 [WP_019208684_1] | -
DINSt2: Deoxyinosine transport in via proton symport | Deoxyinosine [extracellular space] + H+ [extracellular space] => Deoxyinosine [cytosol] + H+ [cytosol] | several | - | BN102_RS08405 [WP_019208684_1] | -
DRIBabc: Deoxyribose transport via ABC system | ATP [cytosol] + H2O [cytosol] + Deoxyribose [extracellular space] => ADP [cytosol] + H+ [cytosol] + Phosphate [cytosol] + Deoxyribose [cytosol] | several | - | - | -
DURIt2: Deoxyuridine transport in via proton symport | Deoxyuridine [extracellular space] + H+ [extracellular space] => Deoxyuridine [cytosol] + H+ [cytosol] | several | - | BN102_RS08405 [WP_019208684_1] | -
ETHAt: Ethanolamine transport via diffusion  extracellular | Ethanolamine [extracellular space] <=> Ethanolamine [cytosol] | several | - | - | -
FUCt: L-fucose transport via proton symport | L-Fucose [extracellular space] + H+ [extracellular space] <=> L-Fucose [cytosol] + H+ [cytosol] | several | - | fucP [WP_019207126_1] | -
GLCt2: D-glucose transport in via proton symport | D-Glucose [extracellular space] + H+ [extracellular space] => D-Glucose [cytosol] + H+ [cytosol] | several | - | BN102_RS06255 [WP_035456145_1] | -
GLYCLTt2r: Glycolate transport via proton symport, reversible | Glycolate [extracellular space] + H+ [extracellular space] <=> Glycolate [cytosol] + H+ [cytosol] | several | - | - | -
GSNt2: Guanosine transport in via proton symport | Guanosine [extracellular space] + H+ [extracellular space] => Guanosine [cytosol] + H+ [cytosol] | several | - | BN102_RS08405 [WP_019208684_1] | -
H2Ot: H2O transport via diffusion | H2O [extracellular space] <=> H2O [cytosol] | several | - | none (spontaneous) | -
H2St | Hydrogen sulfide [extracellular space] <=> Hydrogen sulfide [cytosol] | several | - | none (spontaneous) | -
INDOLEt2r: Indole transport via proton symport, reversible | H+ [extracellular space] + Indole [extracellular space] <=> H+ [cytosol] + Indole [cytosol] | several | - | - | -
Kt2r: Potassium reversible transport  via proton symport | H+ [extracellular space] + Potassium [extracellular space] => H+ [cytosol] + Potassium [cytosol] | several | - | BN102_RS02430 [WP_019207477_1] | -
LCTSt: Lactose transport via proton symport | H+ [extracellular space] + Lactose [extracellular space] <=> H+ [cytosol] + Lactose [cytosol] | several | - | - | -
MELIBt2: Melibiose transport in via symport | H+ [extracellular space] + Melibiose [extracellular space] => H+ [cytosol] + Melibiose [cytosol] | several | - | - | -
NAt3_1: Sodium proton antiporter  HNA is 11 | Sodium [cytosol] + H+ [extracellular space] => H+ [cytosol] + Sodium [extracellular space] | several | - | BN102_RS09195 [WP_051007723_1] | -
NH4t: Ammonia reversible transport | Ammonium [extracellular space] <=> Ammonium [cytosol] | several | - | none (spontaneous) | -
NMNP: NMN permease | NMN [extracellular space] => NMN [cytosol] | several | - | - | -
NMNt7: NMN transport via NMN glycohydrolase | H2O [cytosol] + NMN [extracellular space] => H+ [cytosol] + Nicotinamide [cytosol] + Alpha-D-Ribose 5-phosphate [cytosol] | several | 3.2.2.14 | - | -
NOt: NO transport (diffusion) | Nitric oxide [extracellular space] <=> Nitric oxide [cytosol] | several | - | - | -
O2t: O2 transport  diffusion | O2 [extracellular space] <=> O2 [cytosol] | several | - | none (spontaneous) | -
SO4t4_2: SO4t4 2 | 2 Sodium [extracellular space] + Sulfate [extracellular space] => 2 Sodium [cytosol] + Sulfate [cytosol] | several | - | BN102_RS04490 [WP_021311638_1] | -
SPMDt3: Spermidine transport out via proton antiport | Spermidine [cytosol] + H+ [extracellular space] => H+ [cytosol] + Spermidine [extracellular space] | several | - | - | -
THMt2: Thiamine transport in via proton symport | H+ [extracellular space] + Thiamin [extracellular space] => H+ [cytosol] + Thiamin [cytosol] | several | - | - | -
UREAt: Urea transport via facilitate diffusion | Urea [extracellular space] <=> Urea [cytosol] | several | - | - | -
URIt2: Uridine transport in via proton symport | H+ [extracellular space] + Uridine [extracellular space] => H+ [cytosol] + Uridine [cytosol] | several | - | BN102_RS08405 [WP_019208684_1] | -
XTSNt2: Xanthosine transport in via proton symport | H+ [extracellular space] + Xanthosine [extracellular space] <=> H+ [cytosol] + Xanthosine [cytosol] | several | - | BN102_RS08405 [WP_019208684_1] | -